Path2Models BMID000000140735: Phosphonate and phosphinate metabolism
Organism: Alicyclobacillus acidocaldarius subsp. acidocaldarius (strain ATCC 27009 / DSM 446 / 104-1A)
1 reaction and 2 genes.
The model assigns no subsystems; reactions are grouped by the KEGG pathway of their KEGG reaction, so a group may be only a fragment of its pathway. Arrows are two-way because the pipeline did not curate directions.

1. acetyl-CoA:demethylphosphinothricin N-acetyltransferase, EC 2.3.1.-
   H(+) + CoA + N-acetyl demethylphosphinothricin ⇌ acetyl-CoA(4-) + demethyl-phosphinothricin  (intracellular)
   Genes: Aaci_0538 or Aaci_2994

Genes: Aaci_0538, Aaci_2994